Organism: Homo sapiens
Category: Metabolite Pathway / Metabolic

Summary
A triglyceride (TG, triacylglycerol, TAG, or triacylglyceride) is an ester derived from glycerol and three fatty acids. Triglycerides are the main constituents of body fat in humans and other animals, as well as vegetable fat. They are also present in the blood to enable the bidirectional transference of adipose fat and blood glucose from the liver, and are a major component of human skin oils. (Wikipedia) De novo biosynthesis of triglycerides is also known as the phosphatidic acid pathway, and it is mainly associated with the liver and adipose tissue. All membrane-localized enzymes are coloured dark green in the image. First, dihydroxyacetone phosphate (or glycerone phosphate) from glycolysis is used by the cytosolic enzyme glycerol-3-phosphate dehydrogenase [NAD(+)] to synthesize sn-glycerol 3-phosphate. Second, the mitochondrial outer membrane enzyme glycerol-3-phosphate acyltransferase esterifies an acyl-group to the sn-1 position of sn-glycerol 3-phosphate to form 1-acyl-sn-glycerol 3-phosphate (lysophosphatidic acid or LPA). The next three steps are localized to the endoplasmic reticulum membrane. The enzyme 1-acyl-sn-glycerol-3-phosphate acyltransferase converts LPA into phosphatidic acid (1,2-diacyl-sn-glycerol 3-phosphate) by esterifying an acyl-group to the sn-2 position of the glycerol backbone. Next, magnesium-dependent phosphatidate phosphatase catalyzes the conversion of phosphatidic acid into diacylglycerol. Last, the enzyme diacylglycerol O-acyltransferase synthesizes triacylglycerol from diacylglycerol and a fatty acyl-CoA.

Proteins
Glycerol-3-phosphate acyltransferase 1, mitochondrial (GPAM, Q9HCL2); Glycerol-3-phosphate dehydrogenase [NAD(+)], cytoplasmic (GPD1, P21695); 1-acyl-sn-glycerol-3-phosphate acyltransferase alpha (AGPAT1, Q99943); Diacylglycerol O-acyltransferase 1 (DGAT1, O75907); Phosphatidate phosphatase LPIN1 (LPIN1, Q14693)

Metabolites
Coenzyme A; DG(18:1(9Z)/22:5(4Z,7Z,10Z,13Z,16Z)/0:0); Dihydroxyacetone phosphate; Glycerol 3-phosphate; Hydrogen Ion; LPA(18:1(9Z)/0:0); Linoleoyl-CoA; NAD; NADH; Oleoyl-CoA; Osbondoyl-CoA; PA(18:1(9Z)/22:5(4Z,7Z,10Z,13Z,16Z)); Phosphate; TG(18:1(9Z)/22:5(4Z,7Z,10Z,13Z,16Z)/18:2(9Z,12Z)); Water

Reactions
1. NADH + Dihydroxyacetone phosphate + Hydrogen Ion => NAD + Glycerol 3-phosphate; enzyme: Glycerol-3-phosphate dehydrogenase [NAD(+)], cytoplasmic (GPD1)
2. Oleoyl-CoA + Glycerol 3-phosphate => Coenzyme A + LPA(18:1(9Z)/0:0); enzyme: Glycerol-3-phosphate acyltransferase 1, mitochondrial (GPAM)
3. Osbondoyl-CoA + LPA(18:1(9Z)/0:0) => Coenzyme A + PA(18:1(9Z)/22:5(4Z,7Z,10Z,13Z,16Z)); enzyme: 1-acyl-sn-glycerol-3-phosphate acyltransferase alpha (AGPAT1)
4. Water + PA(18:1(9Z)/22:5(4Z,7Z,10Z,13Z,16Z)) => DG(18:1(9Z)/22:5(4Z,7Z,10Z,13Z,16Z)/0:0) + Phosphate; enzyme: Phosphatidate phosphatase LPIN1 (LPIN1)
5. Linoleoyl-CoA + DG(18:1(9Z)/22:5(4Z,7Z,10Z,13Z,16Z)/0:0) => TG(18:1(9Z)/22:5(4Z,7Z,10Z,13Z,16Z)/18:2(9Z,12Z)) + Coenzyme A; enzyme: Diacylglycerol O-acyltransferase 1 (DGAT1)

Linked pathways
Glycolysis via Dihydroxyacetone phosphate

References
PMID 18238778, PMID 21873652, PMID 16214399, PMID 8944226, PMID 24549054, PMID 7772607, PMID 14702039, PMID 17974005

Pathway: De Novo Triacylglycerol Biosynthesis TG(18:1(9Z)/22:5(4Z,7Z,10Z,13Z,16Z)/18:2(9Z,12Z)) (SMP0022452, PW023327)